One subsystem of 283734.2283 (emmamglass/PATHGENN), a genome-scale metabolic model of Staphylococcus pseudintermedius: 10 reactions and 22 genes.
The model file names no subsystems; reactions are grouped by the subsystem or pathway that their identifiers have in BiGG, VMH, KEGG or MetaCyc, so a group may be only a fragment of its pathway.
Identifiers like ssd:SPSINT_2353 are KEGG genes, often of other species, which seem to stand in for this genome's matching genes.

reaction | equation | compartment | EC | gene rule | PMID
Protein-N(pai)-phosphohistidine:sugar N(pai)-phosphotransferase | beta-D-Mannose + Protein N-pros-phosphohistidine ⇌ D-mannose-6-phosphate + Protein histidine | cytosol | 2.7.1.69 | ssd:SPSINT_2353 or lzh:D1B17_12095 or sdt:SPSE_1824 or ssd:SPSINT_0709 or ssq:SSUD9_0469 or ssd:SPSINT_2352 or ssd:SPSINT_2354 | -
D-mannose-6-phosphate aldose-ketose-isomerase | D-mannose-6-phosphate ⇌ 6-O-phosphonato-beta-D-fructofuranose | cytosol | 5.3.1.8 | sdt:SPSE_0675 | -
ATP:D-fructose 6-phosphotransferase | ATP + D-Fructose ⇌ ADP + H+ + 6-O-phosphonato-beta-D-fructofuranose | cytosol | 2.7.1.1, 2.7.1.4 | ssd:SPSINT_1704 | -
D-Mannitol-1-Phosphate:Nad+ 5-Oxidoreductase | D-mannitol-1-phosphate + NAD ⇌ NADH + H+ + 6-O-phosphonato-beta-D-fructofuranose | cytosol | 1.1.1.140 | ssd:SPSINT_1822 | -
Protein-N(pai)-phosphohistidine:sugar N(pai)-phosphotransferase | D-Mannitol + Protein N-pros-phosphohistidine ⇌ 1-O-phosphonato-D-mannitol + Protein histidine | cytosol | 2.7.1.69 | dat:HRM2_08670 or ssd:SPSINT_1821 or lmo:lmo2797 or sdt:SPSE_0665 | -
Protein-N(pai)-phosphohistidine:sugar N(pai)-phosphotransferase | D-Fructose + Protein N-pros-phosphohistidine ⇌ D-fructose-1-phosphate + Protein histidine | cytosol | 2.7.1.69 | ssd:SPSINT_2199 or ssd:SPSINT_0414 | -
D-Fructose 1-phosphate D-glyceraldehyde-3-phosphate-lyase | D-fructose-1-phosphate ⇌ Glycerone-phosphate + D-Glyceraldehyde | cytosol | 4.1.2.13 | sdt:SPSE_0700 or ssd:SPSINT_2258 | -
Fructose-1-Phosphate Kinase | ATP + D-fructose-1-phosphate ⇌ ADP + H+ + D-fructose-1,6-bisphosphate | cytosol | 2.7.1.56 | ssd:SPSINT_0413 | -
D-Allose-6-Phosphate Aldose-Ketose-Isomerase | D-Allose 6-phosphate ⇌ Allulose 6-phosphate | cytosol | 5.3.1.- | pcay:FRD00_24375 or tmt:Tmath_0186 | -
beta-D-Fructan fructohydrolase | Levan + H2O ⇌ D-Fructose | cytosol | 3.2.1.80 | marf:CJ739_2575 | -

Subsystem: Fructose and mannose metabolism